Pentose Phosphate Pathway in Salmonella enterica subsp. enterica serovar Typhimurium str. LT2
Subsystem of salmonella (danielhyduke/cobrapy), a genome-scale metabolic model of Salmonella enterica subsp. enterica serovar Typhimurium str. LT2. It holds 10 reactions and 16 genes.

1. glucose 6 phosphate dehydrogenase, EC 1.1.1.363, 1.1.1.49
   Nicotinamide-adenine-dinucleotide-phosphate + D-Glucose-6-phosphate <=> Nicotinamide-adenine-dinucleotide-phosphate--reduced + H + 6-phospho-D-glucono-1-5-lactone  (cytoplasm)
   Genes: zwf

2. 6 phosphogluconolactonase, EC 3.1.1.31
   H2O + 6-phospho-D-glucono-1-5-lactone => 6-Phospho-D-gluconate + H  (cytoplasm)
   Genes: ybhE

3. 6 phosphogluconate dehydratase, EC 4.2.1.12
   6-Phospho-D-gluconate => 2-Dehydro-3-deoxy-D-gluconate-6-phosphate + H2O  (cytoplasm)
   Genes: edd

4. 2 dehydro 3 deoxy phosphogluconate aldolase, EC 4.1.2.14, 4.1.2.55
   2-Dehydro-3-deoxy-D-gluconate-6-phosphate => Pyruvate + Glyceraldehyde-3-phosphate  (cytoplasm)
   Genes: eda

5. transaldolase, EC 2.2.1.2
   Glyceraldehyde-3-phosphate + Sedoheptulose-7-phosphate <=> D-Fructose-6-phosphate + D-Erythrose-4-phosphate  (cytoplasm)
   Genes: talA or talB

6. transketolase, EC 2.2.1.1
   D-Xylulose-5-phosphate + D-Erythrose-4-phosphate <=> Glyceraldehyde-3-phosphate + D-Fructose-6-phosphate  (cytoplasm)
   Genes: tktA or tktB or STM2341 or STM2340

7. transketolase, EC 2.2.1.1
   alpha-D-Ribose-5-phosphate + D-Xylulose-5-phosphate <=> Sedoheptulose-7-phosphate + Glyceraldehyde-3-phosphate  (cytoplasm)
   Genes: tktA or tktB or STM2341 or STM2340

8. phosphogluconate dehydrogenase, EC 1.1.1.351, 1.1.1.44
   Nicotinamide-adenine-dinucleotide-phosphate + 6-Phospho-D-gluconate => CO2 + D-Ribulose-5-phosphate + Nicotinamide-adenine-dinucleotide-phosphate--reduced  (cytoplasm)
   Genes: gnd

9. ribulose 5 phosphate 3 epimerase, EC 5.1.3.1
   D-Ribulose-5-phosphate <=> D-Xylulose-5-phosphate  (cytoplasm)
   Genes: rpe or STM4080 or STM1617

10. ribose 5 phosphate isomerase, EC 5.3.1.6
   alpha-D-Ribose-5-phosphate <=> D-Ribulose-5-phosphate  (cytoplasm)
   Genes: rpiA or STM1933

Genes: eda, edd, zwf, gnd, ybhE, rpe, STM4080, STM1617, rpiA, STM1933, talA, talB, tktA, tktB, STM2341, STM2340